# Phenylalanine, tyrosine and tryptophan biosynthesis - Chlamydia muridarum Nigg3 clone G28.38.1
KEGG pathway cmg00400
Organism: Chlamydia muridarum Nigg3 clone G28.38.1 (Prokaryotes > Bacteria > Chlamydiota > Chlamydia)
Genes are placed on KEGG's reference pathway by orthology. The organism may not use every step.
Class: Metabolism > Amino acid metabolism

## Shikimate pathway, phosphoenolpyruvate + erythrose-4P => chorismate (module M00022, complete in this genome)
(1) Phosphoenolpyruvate + D-Erythrose 4-phosphate => 2-Dehydro-3-deoxy-D-arabino-heptonate 7-phosphate. Phosphoenolpyruvate + D-Erythrose 4-phosphate + H2O <=> 2-Dehydro-3-deoxy-D-arabino-heptonate 7-phosphate + Orthophosphate (R01826, EC 2.5.1.54). Catalysed by 3-deoxy-7-phosphoheptulonate synthase: NC81_03345.
(2) 2-Dehydro-3-deoxy-D-arabino-heptonate 7-phosphate => 3-Dehydroquinate. 2-Dehydro-3-deoxy-D-arabino-heptonate 7-phosphate <=> 3-Dehydroquinate + Orthophosphate (R03083, EC 4.2.3.4). Catalysed by 3-dehydroquinate synthase: NC81_03280.
(3) 3-Dehydroquinate <=> 3-Dehydroshikimate. 3-Dehydroquinate <=> 3-Dehydroshikimate + H2O (R03084, EC 4.2.1.10). Catalysed by 3-dehydroquinate dehydratase / shikimate dehydrogenase: NC81_03285.
(4) 3-Dehydroshikimate <=> Shikimate. Shikimate + NADP+ <=> 3-Dehydroshikimate + NADPH + H+ (R02413, EC 1.1.1.25). Catalysed by 3-dehydroquinate dehydratase / shikimate dehydrogenase: NC81_03285.
(5) Shikimate => Shikimate 3-phosphate. ATP + Shikimate <=> ADP + Shikimate 3-phosphate (R02412, EC 2.7.1.71). Catalysed by shikimate kinase: NC81_03270.
(6) Shikimate 3-phosphate <=> 5-O-(1-Carboxyvinyl)-3-phosphoshikimate. Phosphoenolpyruvate + Shikimate 3-phosphate <=> Orthophosphate + 5-O-(1-Carboxyvinyl)-3-phosphoshikimate (R03460, EC 2.5.1.19). Catalysed by 3-phosphoshikimate 1-carboxyvinyltransferase: NC81_03265.
(7) 5-O-(1-Carboxyvinyl)-3-phosphoshikimate => Chorismate. 5-O-(1-Carboxyvinyl)-3-phosphoshikimate <=> Chorismate + Orthophosphate (R01714, EC 4.2.3.5). Catalysed by chorismate synthase: NC81_03275.

## Further reactions
  Phenylpyruvate <=> L-Phenylalanine. L-Phenylalanine + 2-Oxoglutarate <=> Phenylpyruvate + L-Glutamate (R00694, EC 2.6.1.1). Catalysed by aspartate aminotransferase: NC81_00030.
  3-(4-Hydroxyphenyl)pyruvate <=> L-Tyrosine. L-Tyrosine + 2-Oxoglutarate <=> 3-(4-Hydroxyphenyl)pyruvate + L-Glutamate (R00734, EC 2.6.1.1). Catalysed by aspartate aminotransferase: NC81_00030.

## Modules complete in this genome
  Shikimate pathway, phosphoenolpyruvate + erythrose-4P => chorismate (M00022)
